# Folate biosynthesis - Streptomyces sp. CNQ-509
KEGG pathway strc00790
Organism: Streptomyces sp. CNQ-509 (Prokaryotes > Bacteria > Actinomycetota > Streptomyces)
Derived from the reference map by orthology, which does not show that the pathway is active here.
Class: Metabolism > Metabolism of cofactors and vitamins

## Tetrahydrofolate biosynthesis, GTP => THF (module M00126, complete in this genome)
(1) GTP => Formamidopyrimidine nucleoside triphosphate. GTP + H2O <=> Formamidopyrimidine nucleoside triphosphate (R00428, EC 3.5.4.16). Catalysed by GTP cyclohydrolase IA: AA958_18095.
(2) Formamidopyrimidine nucleoside triphosphate => 2,5-Diaminopyrimidine nucleoside triphosphate. Formamidopyrimidine nucleoside triphosphate + H2O <=> 2,5-Diaminopyrimidine nucleoside triphosphate + Formate (R05046, EC 3.5.4.16). Catalysed by GTP cyclohydrolase IA: AA958_18095.
(3) 2,5-Diaminopyrimidine nucleoside triphosphate <=> 2,5-Diamino-6-(5'-triphosphoryl-3',4'-trihydroxy-2'-oxopentyl)-amino-4-oxopyrimidine (R05048, EC 3.5.4.16). Catalysed by GTP cyclohydrolase IA: AA958_18095.
(4) 2,5-Diamino-6-(5'-triphosphoryl-3',4'-trihydroxy-2'-oxopentyl)-amino-4-oxopyrimidine => 7,8-Dihydroneopterin 3'-triphosphate. 7,8-Dihydroneopterin 3'-triphosphate + H2O <=> 2,5-Diamino-6-(5'-triphosphoryl-3',4'-trihydroxy-2'-oxopentyl)-amino-4-oxopyrimidine (R04639, EC 3.5.4.16). Catalysed by GTP cyclohydrolase IA: AA958_18095.
(5) 7,8-Dihydroneopterin 3'-triphosphate => Dihydroneopterin phosphate. Reaction R04638. No gene is listed for this step.
(6) Dihydroneopterin phosphate => 7,8-Dihydroneopterin. Reaction R04621. No gene is listed for this step.
- Alternative to steps 5-6: 7,8-Dihydroneopterin 3'-triphosphate => 7,8-Dihydroneopterin. 7,8-Dihydroneopterin 3'-triphosphate + 3 H2O <=> 7,8-Dihydroneopterin + 3 Orthophosphate (R04620, EC 3.1.3.1). Catalysed by alkaline phosphatase D: AA958_01025, AA958_07420, AA958_27615, AA958_32290, AA958_33215.
(7) 7,8-Dihydroneopterin => 6-(Hydroxymethyl)-7,8-dihydropterin. 7,8-Dihydroneopterin <=> Glycolaldehyde + 6-(Hydroxymethyl)-7,8-dihydropterin (R03504, EC 4.1.2.25). Catalysed by 7,8-dihydroneopterin aldolase/epimerase/oxygenase: AA958_18110.
(8) 6-(Hydroxymethyl)-7,8-dihydropterin => 6-Hydroxymethyl-7,8-dihydropterin diphosphate. ATP + 6-(Hydroxymethyl)-7,8-dihydropterin <=> AMP + 6-Hydroxymethyl-7,8-dihydropterin diphosphate (R03503, EC 2.7.6.3). Catalysed by 2-amino-4-hydroxy-6-hydroxymethyldihydropteridine diphosphokinase: AA958_18115.
(9) From the product of step 7: 6-(Hydroxymethyl)-7,8-dihydropterin => Dihydropteroate. 6-(Hydroxymethyl)-7,8-dihydropterin + 4-Aminobenzoate <=> Dihydropteroate + H2O (R03066, EC 2.5.1.15). Catalysed by dihydropteroate synthase: AA958_18105, AA958_23260.
(10) From the product of step 8: 6-Hydroxymethyl-7,8-dihydropterin diphosphate => Dihydropteroate. 6-Hydroxymethyl-7,8-dihydropterin diphosphate + 4-Aminobenzoate <=> Diphosphate + Dihydropteroate (R03067, EC 2.5.1.15). Catalysed by dihydropteroate synthase: AA958_18105, AA958_23260.
(11) Dihydropteroate => Dihydrofolate. ATP + Dihydropteroate + L-Glutamate <=> ADP + Orthophosphate + Dihydrofolate (R02237, EC 6.3.2.12, 6.3.2.17). Catalysed by dihydrofolate synthase / folylpolyglutamate synthase: AA958_09625.
(12) Dihydrofolate <=> Tetrahydrofolate. Tetrahydrofolate + NAD+ <=> Dihydrofolate + NADH + H+ (R00936, EC 1.5.1.3). Catalysed by dihydrofolate reductase: AA958_08560. Alternatively: Tetrahydrofolate + NADP+ <=> Dihydrofolate + NADPH + H+ (R00939, EC 1.5.1.3). Catalysed by dihydrofolate reductase: AA958_08560.

## Molybdenum cofactor biosynthesis, GTP => molybdenum cofactor (module M00880, partly present)
(1) GTP => (8S)-3',8-Cyclo-7,8-dihydroguanosine 5'-triphosphate. GTP + S-Adenosyl-L-methionine + Reduced acceptor <=> (8S)-3',8-Cyclo-7,8-dihydroguanosine 5'-triphosphate + 5'-Deoxyadenosine + L-Methionine + Acceptor (R09394, EC 4.1.99.22). Catalysed by GTP 3',8-cyclase: AA958_05160.
(2) (8S)-3',8-Cyclo-7,8-dihydroguanosine 5'-triphosphate => Precursor Z. (8S)-3',8-Cyclo-7,8-dihydroguanosine 5'-triphosphate + H2O <=> Precursor Z + Diphosphate (R11372, EC 4.6.1.17). Catalysed by cyclic pyranopterin monophosphate synthase: AA958_12340.
(3) Precursor Z => Molybdopterin. Precursor Z + 2 Thiocarboxy-[sulfur-carrier protein] <=> Molybdopterin + 2 Sulfur-carrier protein (R09395, EC 2.8.1.12). Catalysed by molybdopterin synthase catalytic subunit: AA958_23520.
(4) Molybdopterin => Adenylated molybdopterin. Reaction R09726. No gene is listed for this step.
(5) Adenylated molybdopterin => Molybdoenzyme molybdenum cofactor. Adenylated molybdopterin + Molybdate <=> Molybdoenzyme molybdenum cofactor + AMP + H2O (R09735, EC 2.10.1.1). Catalysed by molybdopterin molybdotransferase: AA958_12345, AA958_16475.

## Further reactions
- GTP => 2,5-Diamino-6-(5-phospho-D-ribosylamino)pyrimidin-4(3H)-one. GTP + 4 H2O <=> Formate + 2,5-Diamino-6-(5-phospho-D-ribosylamino)pyrimidin-4(3H)-one + 2 Orthophosphate (R00425, EC 3.5.4.25). Catalysed by 3,4-dihydroxy 2-butanone 4-phosphate synthase / GTP cyclohydrolase II: AA958_33355.
- 7,8-Dihydroneopterin => 7,8-Dihydroxanthopterin. 7,8-Dihydroneopterin + Oxygen <=> 7,8-Dihydroxanthopterin + Formate + Glycolaldehyde (R11037, EC 1.13.11.81). Catalysed by 7,8-dihydroneopterin aldolase/epimerase/oxygenase: AA958_18110.
- 7,8-Dihydroneopterin <=> 7,8-Dihydromonapterin (R11073, EC 5.1.99.8). Catalysed by 7,8-dihydroneopterin aldolase/epimerase/oxygenase: AA958_18110.
- Dihydrofolate <=> Folate. Dihydrofolate + NAD+ <=> Folate + NADH + H+ (R02235, EC 1.5.1.3). Catalysed by dihydrofolate reductase: AA958_08560.
- Folate => Tetrahydrofolate. Tetrahydrofolate + 2 NAD+ <=> Folate + 2 NADH + 2 H+ (R00937, EC 1.5.1.3). Catalysed by dihydrofolate reductase: AA958_08560.
- Tetrahydrofolate <=> THF-L-glutamate. ATP + Tetrahydrofolate + L-Glutamate <=> ADP + Orthophosphate + THF-L-glutamate (R00942, EC 6.3.2.17). Catalysed by dihydrofolate synthase / folylpolyglutamate synthase: AA958_09625.
- Folate => Tetrahydrofolate. Tetrahydrofolate + 2 NADP+ <=> Folate + 2 NADPH + 2 H+ (R00940, EC 1.5.1.3). Catalysed by dihydrofolate reductase: AA958_08560.
- Dihydrofolate <=> Folate. Dihydrofolate + NADP+ <=> Folate + NADPH + H+ (R02236, EC 1.5.1.3). Catalysed by dihydrofolate reductase: AA958_08560.
- 4a-Hydroxytetrahydrobiopterin => Dihydrobiopterin. 4a-Hydroxytetrahydrobiopterin <=> Dihydrobiopterin + H2O (R04734, EC 4.2.1.96). Catalysed by 4a-hydroxytetrahydrobiopterin dehydratase: AA958_28780.
- 7,8-Dihydrobiopterin => Tetrahydrobiopterin. Tetrahydrobiopterin + NADP+ <=> 7,8-Dihydrobiopterin + NADPH + H+ (R11765, EC 1.5.1.3). Catalysed by dihydrofolate reductase: AA958_08560.
- Chorismate => 4-Amino-4-deoxychorismate. Chorismate + L-Glutamine <=> 4-Amino-4-deoxychorismate + L-Glutamate (R01716, EC 2.6.1.85). Catalysed by para-aminobenzoate synthetase component II: AA958_16300; para-aminobenzoate synthetase component I: AA958_03425; para-aminobenzoate synthetase: AA958_32560.
- THF-polyglutamate <=> THF-polyglutamate. ATP + THF-polyglutamate(n) + L-Glutamate <=> ADP + Orthophosphate + THF-polyglutamate(n+1) (R04241, EC 6.3.2.17). Catalysed by dihydrofolate synthase / folylpolyglutamate synthase: AA958_09625.

## Compounds on the reference map, across all species
GTP; Tetrahydrofolate; 5-Phospho-alpha-D-ribose 1-diphosphate; 4-Hydroxybenzoate; Chorismate; Glycolaldehyde; Dihydrobiopterin; Tetrahydrobiopterin; Dihydrofolate; Folate; 4-Aminobenzoate; Sepiapterin; Dihydropteroate; 5,6,7,8-Tetrahydromethanopterin; 6-(Hydroxymethyl)-7,8-dihydropterin; 2,5-Diamino-6-(5-phospho-D-ribosylamino)pyrimidin-4(3H)-one; Pyrimidodiazepine; 7,8-Dihydrobiopterin; THF-polyglutamate; 6-Pyruvoyltetrahydropterin; 6-Lactoyl-5,6,7,8-tetrahydropterin; 6-Hydroxymethyl-7,8-dihydropterin diphosphate; 7,8-Dihydroneopterin; 7,8-Dihydroneopterin 3'-triphosphate; Formamidopyrimidine nucleoside triphosphate; 2,5-Diaminopyrimidine nucleoside triphosphate; Molybdopterin; Dihydroneopterin phosphate; Neopterin; 7,8-Dihydromethanopterin; 2,5-Diamino-6-(5'-triphosphoryl-3',4'-trihydroxy-2'-oxopentyl)-amino-4-oxopyrimidine; Biopterin; THF-L-glutamate; 4-Amino-4-deoxychorismate; 4a-Hydroxytetrahydrobiopterin; 7-Cyano-7-carbaguanine; 7-Aminomethyl-7-carbaguanine; Molybdoenzyme molybdenum cofactor; Precursor Z; Tetrahydrosarcinapterin; Adenylated molybdopterin; Guanylyl molybdenum cofactor; 6-Carboxy-5,6,7,8-tetrahydropterin; 7-Carboxy-7-carbaguanine; L-threo-Tetrahydrobiopterin; 4-(beta-D-Ribofuranosyl)aniline 5'-phosphate; N-[(7,8-Dihydropterin-6-yl)methyl]-4-(beta-D-ribofuranosyl)aniline 5'-phosphate; 7,8-Dihydroneopterin 2'-phosphate; 7,8-Dihydroneopterin 2',3'-cyclic phosphate; 5,6,7,8-Tetrahydromonapterin; 7,8-Dihydromonapterin; 7,8-Dihydroxanthopterin; 7,8-Dihydromonapterin 3'-triphosphate; 4-(beta-D-Ribofuranosyl)phenol 5'-phosphate; (8S)-3',8-Cyclo-7,8-dihydroguanosine 5'-triphosphate; Cytidylyl molybdenum cofactor; Thio-molybdenum cofactor; 6-(1'-Hydroxy-2'-oxopropyl)-tetrahydropterin

## Modules complete in this genome
- Tetrahydrofolate biosynthesis, GTP => THF (M00126)

## Related pathways
- Purine metabolism; Benzoate degradation; Phenylalanine, tyrosine and tryptophan biosynthesis; One carbon pool by folate; Methane metabolism
